Fructose and mannose metabolism - Staphylococcus aureus subsp. aureus Mu50 (MRSA/VISA)
KEGG pathway sav00051
Organism: Staphylococcus aureus subsp. aureus Mu50 (MRSA/VISA) (Prokaryotes > Bacteria > Bacilli > Staphylococcus)
The steps and any description are KEGG's general ones. This genome's genes are matched to them by orthology.
Class: Metabolism > Carbohydrate metabolism

Reactions:
- D-Fructose 6-phosphate <=> D-Mannose 6-phosphate. D-Mannose 6-phosphate <=> D-Fructose 6-phosphate (R00772, EC 5.3.1.8). Catalysed by mannose-6-phosphate isomerase: SAV2143, pmi (SAV2642).
- D-Fructose => D-Fructose 6-phosphate. ATP + D-Fructose <=> ADP + D-Fructose 6-phosphate (R00760, EC 2.7.1.4). Catalysed by fructokinase: SAV2040.
- D-Fructose 6-phosphate => D-Fructose 1,6-bisphosphate. ATP + D-Fructose 6-phosphate <=> ADP + D-Fructose 1,6-bisphosphate (R00756, EC 2.7.1.11). Catalysed by 6-phosphofructokinase 1: pfk (SAV1698).
- D-Fructose 1,6-bisphosphate => D-Fructose 6-phosphate. D-Fructose 1,6-bisphosphate + H2O <=> D-Fructose 6-phosphate + Orthophosphate (R00762, EC 3.1.3.11). Catalysed by fructose-1,6-bisphosphatase III: fbp (SAV2516).
- D-Fructose 1,6-bisphosphate <=> D-Glyceraldehyde 3-phosphate. D-Fructose 1,6-bisphosphate <=> Glycerone phosphate + D-Glyceraldehyde 3-phosphate (R01068, EC 4.1.2.13). Catalysed by fructose-bisphosphate aldolase, class I: SAV2606; fructose-bisphosphate aldolase, class II: fbaA (SAV2125).
- D-Glyceraldehyde 3-phosphate <=> Glycerone phosphate (R01015, EC 5.3.1.1). Catalysed by triosephosphate isomerase (TIM): tpi (SAV0774).
- D-Fructose 1-phosphate <=> Glycerone phosphate + D-Glyceraldehyde (R02568, EC 4.1.2.13). Catalysed by fructose-bisphosphate aldolase, class I: SAV2606; fructose-bisphosphate aldolase, class II: fbaA.
- D-Fructose 1-phosphate => D-Fructose 1,6-bisphosphate. ATP + D-Fructose 1-phosphate <=> ADP + D-Fructose 1,6-bisphosphate (R13203, EC 2.7.1.56). Catalysed by 1-phosphofructokinase: fruB (SAV0699).
- D-Fructose => D-Fructose 1-phosphate. Protein N(pi)-phospho-L-histidine + D-Fructose <=> Protein histidine + D-Fructose 1-phosphate (R03232, EC 2.7.1.202). Catalysed by fructose PTS system EIIBC or EIIC component: fruA (SAV0700).
- D-Mannose => D-Mannose 6-phosphate. Protein N(pi)-phospho-L-histidine + D-Mannose <=> Protein histidine + D-Mannose 6-phosphate (R02630, EC 2.7.1.191). Catalysed by mannose PTS system EIIBCA component: SAV2641.
- D-Sorbitol <=> D-Fructose. D-Sorbitol + NAD+ <=> D-Fructose + NADH + H+ (R00875, EC 1.1.1.14). Catalysed by L-iditol 2-dehydrogenase: SAV0248, SAV0250.
- D-Mannitol 1-phosphate <=> D-Fructose 6-phosphate. D-Mannitol 1-phosphate + NAD+ <=> D-Fructose 6-phosphate + NADH + H+ (R00758, EC 1.1.1.17). Catalysed by mannitol-1-phosphate 5-dehydrogenase: mtlD (SAV2159).
- Mannitol => D-Mannitol 1-phosphate. Protein N(pi)-phospho-L-histidine + Mannitol <=> Protein histidine + D-Mannitol 1-phosphate (R02704, EC 2.7.1.197). Catalysed by mannitol PTS system EIIA component: mtlA (SAV2158); mannitol PTS system EIICBA or EIICB component: mtlF (SAV2156).

Compounds on the reference map, across all species:
D-Fructose 6-phosphate; D-Fructose; GDP-mannose; Glycerone phosphate; D-Glyceraldehyde 3-phosphate; D-Mannose; (S)-Lactate; L-Sorbose; alpha-D-Glucose; D-Mannose 6-phosphate; GDP-L-fucose; D-Fructose 1,6-bisphosphate; Mannitol; (S)-Lactaldehyde; Mannan; L-Rhamnose; D-Glyceraldehyde; D-Mannose 1-phosphate; D-Mannitol 1-phosphate; beta-D-Fructose 2,6-bisphosphate; D-Sorbitol; L-Rhamnulose; GDP-D-mannuronate; L-Fucose; D-Fructose 1-phosphate; Sorbitol 6-phosphate; L-Fuculose 1-phosphate; L-Rhamnulose 1-phosphate; GDP-4-dehydro-6-deoxy-D-mannose; Fructan; D-Allose; L-Fuconate; L-Fuculose; (Alginate)n; L-Rhamnonate; L-Rhamnofuranose; 1,4-beta-D-Mannan; Sorbose 1-phosphate; D-Allose 6-phosphate; GDP-6-deoxy-D-talose; L-Fucose 1-phosphate; L-Rhamnono-1,4-lactone; GDP-6-deoxy-D-mannose; beta-D-Fructose 2-phosphate; 2-Dehydro-3-deoxy-L-fuconate; 2-Dehydro-3-deoxy-L-rhamnonate; (beta-D-Mannuronate)n; Oligouronide with 4-deoxy-alpha-L-erythro-hex-4-enopyranuronosyl group; ADP-mannose; 2-(alpha-D-Mannosyl)-3-phosphoglycerate; 2-O-(alpha-D-Mannosyl)-D-glycerate; L-Fucono-1,5-lactone; D-Allulose 6-phosphate; 2,4-Diketo-3-deoxy-L-fuconate; alpha-L-Fucopyranose; beta-L-Fucopyranose

Related pathways:
- Glycolysis / Gluconeogenesis; Galactose metabolism; Ascorbate and aldarate metabolism; Amino sugar and nucleotide sugar metabolism; Pyruvate metabolism
